Limonene and pinene degradation in Mycobacterium africanum (strain GM041182)
Subsystem of Path2Models BMID000000140384, a genome-scale metabolic model of Mycobacterium africanum (strain GM041182). It holds 4 reactions and 23 genes.
The model assigns no subsystems; reactions are grouped by the KEGG pathway of their KEGG reaction, so a group may be only a fragment of its pathway. Arrows are two-way because the pipeline did not curate directions.

reaction | equation | compartment | EC | gene rule | PMID
limonene-1,2-epoxide hydrolase | H2O + (4R)-limonene 1beta,2beta-epoxide <=> (1S,2S,4R)-limonene-1,2-diol | intracellular | 3.3.2.8 | MAF_27450 | -
trans-2-Methyl-5-isopropylhexa-2,5-dienoyl-CoA hydro-lyase | 3-Hydroxy-2,6-dimethyl-5-methylene-heptanoyl-CoA <=> trans-2-Methyl-5-isopropylhexa-2,5-dienoyl-CoA + H2O | intracellular | 4.2.1.17 | MAF_04580 or MAF_06390 or MAF_06820 or MAF_06840 or MAF_08690 or MAF_09140 or MAF_09800 or MAF_10830 or MAF_10840 or MAF_11580 or MAF_11590 or MAF_14940 or MAF_19580 or MAF_25010 or MAF_26830 or MAF_28360 or MAF_30460 or MAF_33880 or MAF_33890 or MAF_35280 or MAF_35620 or MAF_37890 | -
cis-2-Methyl-5-isopropylhexa-2,5-dienoyl-CoA hydro-lyase | 3-Hydroxy-2,6-dimethyl-5-methylene-heptanoyl-CoA <=> cis-2-Methyl-5-isopropylhexa-2,5-dienoyl-CoA + H2O | intracellular | 4.2.1.17 | MAF_04580 or MAF_06390 or MAF_06820 or MAF_06840 or MAF_08690 or MAF_09140 or MAF_09800 or MAF_10830 or MAF_10840 or MAF_11580 or MAF_11590 or MAF_14940 or MAF_19580 or MAF_25010 or MAF_26830 or MAF_28360 or MAF_30460 or MAF_33880 or MAF_33890 or MAF_35280 or MAF_35620 or MAF_37890 | -
limonene-1,2-epoxide hydrolase | H2O + a (4S)-1,2-epoxymenth-8-ene <=> (1R,2R,4S)-limonene-1,2-diol | intracellular | 3.3.2.8 | MAF_27450 | -

Genes: MAF_27450, MAF_04580, MAF_06390, MAF_06820, MAF_06840, MAF_08690, MAF_09140, MAF_09800, MAF_10830, MAF_10840, MAF_11580, MAF_11590, MAF_14940, MAF_19580, MAF_25010, MAF_26830, MAF_28360, MAF_30460, MAF_33880, MAF_33890, MAF_35280, MAF_35620, MAF_37890